Xylene degradation in Gluconacetobacter xylinus (strain NBRC 3288 / BCRC 11682 / LMG 1693)
Subsystem of Path2Models BMID000000140334, a genome-scale metabolic model of Gluconacetobacter xylinus (strain NBRC 3288 / BCRC 11682 / LMG 1693). It holds 5 reactions and 13 genes.
The model assigns no subsystems; reactions are grouped by the KEGG pathway of their KEGG reaction, so a group may be only a fragment of its pathway. Arrows are two-way because the pipeline did not curate directions.

1. R02601 (MNXR3976_i), EC 4.2.1.-, 4.2.1.80
   H2O + 2-Hydroxy-2,4-pentadienoate <-> 4-hydroxy-2-oxopentanoate  (intracellular)
   Genes: MetaCyc_GHBT_121_MONOMER

2. 4-hydroxy-2-oxopentanoate pyruvate-lyase (acetaldehyde-forming) (MNXR2997_i), EC 4.1.3.39
   pyruvate + acetaldehyde <-> 4-hydroxy-2-oxopentanoate  (intracellular)
   Genes: MetaCyc_GHBT_2492_MONOMER

3. R05297 (MNXR55808_i), EC 4.2.1.132, 4.2.1.80
   2-Hydroxy-cis-hex-2,4-dienoate + H2O <-> 4-hydroxy-2-oxohexanoate  (intracellular)

4. R05298 (MNXR2998_i), EC 4.1.3.-, 4.1.3.39
   pyruvate + propanal <-> 4-hydroxy-2-oxohexanoate  (intracellular)

5. acetaldehyde:NAD+ oxidoreductase (CoA-acetylating) (MNXR353_i), EC 1.2.1.10
   H(+) + NADH(2-) + acetyl-CoA(4-) <-> CoA + acetaldehyde + NAD(+)  (intracellular)
   Genes: MetaCyc_GHBT_76_MONOMER or MetaCyc_GHBT_169_MONOMER or MetaCyc_GHBT_277_MONOMER or MetaCyc_GHBT_603_MONOMER or MetaCyc_GHBT_604_MONOMER or MetaCyc_GHBT_605_MONOMER or MetaCyc_GHBT_797_MONOMER or MetaCyc_GHBT_1177_MONOMER or MetaCyc_GHBT_1198_MONOMER or MetaCyc_GHBT_1659_MONOMER or MetaCyc_GHBT_2539_MONOMER

Genes: MetaCyc_GHBT_121_MONOMER, MetaCyc_GHBT_2492_MONOMER, MetaCyc_GHBT_76_MONOMER, MetaCyc_GHBT_169_MONOMER, MetaCyc_GHBT_277_MONOMER, MetaCyc_GHBT_603_MONOMER, MetaCyc_GHBT_604_MONOMER, MetaCyc_GHBT_605_MONOMER, MetaCyc_GHBT_797_MONOMER, MetaCyc_GHBT_1177_MONOMER, MetaCyc_GHBT_1198_MONOMER, MetaCyc_GHBT_1659_MONOMER, MetaCyc_GHBT_2539_MONOMER